# Phospholipid Biosynthesis CL(19:0cycw7/14:0/14:0/17:0cycw7) (SMP0001267, PW001251)

Organism: Escherichia coli
Category: Metabolite Pathway / Metabolic

## Description
Phospholipids are membrane components in E. coli. The major phospholipids of E. coli are phosphatidylethanolamine, phosphatidylglycerol, and cardiolipin. All phospholipids contain sn-glycerol-3-phosphate esterified with fatty acids at the sn-1 and sn-2 positions. The reaction starts from a glycerone phosphate (dihydroxyacetone phosphate) produced in glycolysis. The glycerone phosphate is transformed into an sn-glycerol 3-phosphate (glycerol 3 phosphate) by NADPH-driven glycerol-3-phosphate dehydrogenase. sn-Glycerol 3-phosphate is transformed to a 1-acyl-sn-glycerol 3-phosphate (lysophosphatidic acid). This can be achieved by an sn-glycerol-3-phosphate acyltransferase that interacts either with a long-chain acyl-CoA or with an acyl-[acp]. The 1-acyl-sn-glycerol 3-phosphate is transformed into a 1,2-diacyl-sn-glycerol 3-phosphate (phosphatidic acid) through a 1-acylglycerol-3-phosphate O-acyltransferase. This compound is then converted into a CPD-diacylglycerol through a CTP phosphatidate cytididyltransferase. CPD-diacylglycerol can be transformed either into an L-1-phosphatidylserine or an L-1-phosphatidylglycerol-phosphate through a phosphatidylserine synthase or a phosphatidylglycerophosphate synthase, respectively. The L-1-phosphatidylserine transforms into L-1-phosphatidylethanolamine through a phosphatidylserine decarboxylase. On the other hand, L-1-phosphatidylglycerol-phosphate gets transformed into an L-1-phosphatidyl-glycerol through a phosphatidylglycerophosphatase. These 2 products combine to produce a cardiolipin and an ethanolamine. The L-1 phosphatidyl-glycerol can also interact with cardiolipin synthase resulting in a glycerol and a cardiolipin.

## Reactions
1. Dihydroxyacetone phosphate + Hydrogen Ion + NADPH => NADP + Glycerol 3-phosphate; catalyst: glycerol-3-phosphate dehydrogenase (aerobic) (gpsA); EC 1.1.1.94
2. Acyl carrier protein (acpP) + Glycerol 3-phosphate => Acyl carrier protein (acpP) + LPA(18:1(9Z)/0:0); catalyst: Glycerol-3-phosphate acyltransferase (plsB)
3. LPA(18:1(9Z)/0:0) + Stearoyl-CoA => Coenzyme A + DG(19:1(9Z)/18:1(9Z)/0:0); catalyst: 1-acyl-sn-glycerol-3-phosphate acyltransferase (plsC)
4. Cytidine triphosphate + Hydrogen Ion + DG(19:1(9Z)/18:1(9Z)/0:0) => CDP-DG(19:1(9Z)/18:1(9Z)) + Pyrophosphate; catalyst: Phosphatidate cytidylyltransferase (cdsA)
5. CDP-DG(19:1(9Z)/18:1(9Z)) + Glycerol 3-phosphate => Cytidine monophosphate + Hydrogen Ion + PGP(18:1(9Z)/18:1(9Z)); catalyst: CDP-diacylglycerol--glycerol-3-phosphate 3-phosphatidyltransferase (pgsA)
6. CDP-DG(19:1(9Z)/18:1(9Z)) + L-Serine => Cytidine monophosphate + Hydrogen Ion + PS(19:iso/18:1(9Z)); catalyst: CDP-diacylglycerol--serine O-phosphatidyltransferase (pssA)
7. Acyl carrier protein (acpP) + LPA(18:1(9Z)/0:0) => Acyl carrier protein (acpP) + DG(19:1(9Z)/18:1(9Z)/0:0); catalyst: 1-acyl-sn-glycerol-3-phosphate acyltransferase (plsC)
8. Octadecenoyl-CoA (N-C18:1CoA) + Glycerol 3-phosphate => Coenzyme A + LPA(18:1(9Z)/0:0); catalyst: Glycerol-3-phosphate acyltransferase (plsB)
9. PS(14:0(3-OH)/17:0cycw7c) + Hydrogen Ion => PE(14:0/17:0cycw7c) + Carbon dioxide; catalyst: Phosphatidylserine decarboxylase proenzyme (psd)
10. PE(14:0/17:0cycw7c) + PG(19:0cycv8c/14:0(3-OH)) => Ethanolamine + CL(19:0cycv8c/14:0/14:0/17:0cycw7c); catalyst: cardiolipin synthase c (clsC)

## Linked pathways
glycolysis and pyruvate dehydrogenase (SMP00807)

## Proteins
1-acyl-sn-glycerol-3-phosphate acyltransferase (plsC, P26647); Glycerol-3-phosphate dehydrogenase [NAD(P)+] (gpsA, P0A6S7); CDP-diacylglycerol--serine O-phosphatidyltransferase (pssA, P23830); Acyl carrier protein (acpP, P0A6A8); Glycerol-3-phosphate acyltransferase (plsB, P0A7A7); CDP-diacylglycerol--glycerol-3-phosphate 3-phosphatidyltransferase (pgsA, P0ABF8); cardiolipin synthase c (clsC, P75919); Phosphatidate cytidylyltransferase (cdsA, P0ABG1); Phosphatidylserine decarboxylase proenzyme (psd, P0A8K1)

## Metabolites
CDP-DG(19:1(9Z)/18:1(9Z)); CL(19:0cycv8c/14:0/14:0/17:0cycw7c); Carbon dioxide; Coenzyme A; Cytidine monophosphate; Cytidine triphosphate; DG(19:1(9Z)/18:1(9Z)/0:0); Dihydroxyacetone phosphate; Ethanolamine; Glycerol 3-phosphate; Hydrogen Ion; L-Serine; LPA(18:1(9Z)/0:0); NADP; NADPH; Octadecenoyl-CoA (N-C18:1CoA); PE(14:0/17:0cycw7c); PG(19:0cycv8c/14:0(3-OH)); PGP(18:1(9Z)/18:1(9Z)); PS(14:0(3-OH)/17:0cycw7c); PS(19:iso/18:1(9Z)); Pyrophosphate; Stearoyl-CoA

## References
PMID 26443744, PMID 8041620, PMID 9278503, PMID 16738553, PMID 10074094, PMID 6251087, PMID 6997313, PMID 1557036, PMID 2995358, PMID 2002065, PMID 9205837, PMID 3042771, PMID 7610040, PMID 3003065, PMID 8195097, PMID 9097040, PMID 2846511, PMID 8940025